Cardiolipin Biosynthesis CL(12:0/13:0/i-19:0/i-19:0) (PW191578)

Organism: Homo sapiens
Category: Metabolic

Summary:
Cardiolipin (CL) is an important component of the inner mitochondrial membrane where it constitutes about 20% of the total lipid composition. It is essential for the optimal function of numerous enzymes that are involved in mitochondrial energy metabolism (Wikipedia). Cardiolipin biosynthesis occurs mainly in the mitochondria, but there also exists an alternative synthesis route for CDP-diacylglycerol that takes place in the endoplasmic reticulum. This second route may supplement this pathway. All membrane-localized enzymes are coloured dark green in the image. First, dihydroxyacetone phosphate (or glycerone phosphate) from glycolysis is used by the cytosolic enzyme glycerol-3-phosphate dehydrogenase [NAD(+)] to synthesize sn-glycerol 3-phosphate. Second, the mitochondrial outer membrane enzyme glycerol-3-phosphate acyltransferase esterifies an acyl-group to the sn-1 position of sn-glycerol 3-phosphate to form 1-acyl-sn-glycerol 3-phosphate (lysophosphatidic acid or LPA). Third, the enzyme 1-acyl-sn-glycerol-3-phosphate acyltransferase converts LPA into phosphatidic acid (PA or 1,2-diacyl-sn-glycerol 3-phosphate) by esterifying an acyl-group to the sn-2 position of the glycerol backbone. PA is then transferred to the inner mitochondrial membrane to continue cardiolipin synthesis. Fourth, magnesium-dependent phosphatidate cytidylyltransferase catalyzes the conversion of PA into CDP-diacylglycerol. Fifth, CDP-diacylglycerol--glycerol-3-phosphate 3-phosphatidyltransferase synthesizes phosphatidylglycerophosphate (PGP). Sixth, phosphatidylglycerophosphatase and protein-tyrosine phosphatase dephosphorylates PGP to form phosphatidylglycerol (PG). Last, cardiolipin synthase catalyzes the synthesis of cardiolipin by transferring a phosphatidyl group from a second CDP-diacylglycerol to PG. It requires a divalent metal cation cofactor.

Reactions among these elements:
1. Dihydroxyacetone phosphate + NADH => Glycerol 3-phosphate + NAD; catalyst: Glycerol-3-phosphate dehydrogenase [NAD(+)], cytoplasmic (GPD1)
2. Lauroyl-CoA + Glycerol 3-phosphate => Coenzyme A + LysoPA(12:0/0:0); catalyst: Glycerol-3-phosphate acyltransferase (GPAM), glycerol-3-phosphate acyltransferase

Proteins:
Glycerol-3-phosphate dehydrogenase [NAD(+)], cytoplasmic (GPD1, P21695); 1-Acyl-sn-glycerol-3-phosphate acyltransferase epsilon (AGPAT5, Q9NUQ2); Phosphatidate cytidylyltransferase 2 (CDS2, O95674); CDP-diacylglycerol--glycerol-3-phosphate 3-phosphatidyltransferase, mitochondrial (PGS1, Q32NB8); Phosphatidylglycerophosphatase and protein-tyrosine phosphatase 1 (PTPMT1, Q8WUK0); Cardiolipin synthase (CRLS1, Q9UJA2); Glycerol-3-phosphate acyltransferase

Genes in the diagram:
GPAM

Metabolites:
CDP-DG(i-19:0/i-19:0); Coenzyme A; Cytidine monophosphate; Cytidine triphosphate; Dihydroxyacetone phosphate; Glycerol 3-phosphate; Hydrogen Ion; Lauroyl-CoA; LysoPA(12:0/0:0); NAD; NADH; PG(16:0/16:0); Phosphate; Pyrophosphate; Tridecanoyl-CoA; Water

References:
PMID 16678169, PMID 21173190, PMID 22409430, PMID 16460752